One subsystem of 1465490.0 (lanl/friendlyNets), a genome-scale metabolic model of Parafilimonas terrae: 13 reactions and 33 genes.
The model file names no subsystems; reactions are grouped by the subsystem or pathway that their identifiers have in BiGG, VMH, KEGG or MetaCyc, so a group may be only a fragment of its pathway.

1. 5-Amino-2-oxopentanoate:2-oxoglutarate aminotransferase, EC 2.6.1.9
   L-histidinol-phosphate + 2-Oxoglutarate ⇌ imidazole acetol-phosphate + L-Glutamate  (cytosol)
   Genes: MBE7202976.1

2. N-Formyl-L-glutamate amidohydrolase, EC 3.5.1.68
   N-Formyl-L-glutamate + H2O ⇌ L-Glutamate + Formate  (cytosol)
   Genes: MBE7198541.1 or MBE7196311.1 or MBE7204810.1

3. 1-(5-phospho-D-ribosyl)-ATP:diphosphate phospho-alpha-D-ribosyl-transferase, EC 2.4.2.17
   ATP + PRPP → Phosphoribosyl-ATP + PPi + H+  (cytosol)
   Genes: MBE7203764.1

4. Phosphoribosyl-ATP pyrophosphohydrolase, EC 3.6.1.31
   H2O + Phosphoribosyl-ATP → PPi + 2 H+ + Phosphoribosyl-AMP  (cytosol)
   Genes: MBE7204652.1

5. 1-(5-phospho-D-ribosyl)-AMP 1,6-hydrolase, EC 3.5.4.19
   Phosphoribosyl-AMP + H2O ⇌ phosphoribosylformiminoaicar-phosphate  (cytosol)
   Genes: MBE7200277.1

6. N-(5'-Phospho-D-ribosylformimino)-5-amino-1- (5''-phospho-D-ribosyl)-4-imidazolecarboxamide ketol-isomerase, EC 5.3.1.16
   H+ + phosphoribosylformiminoaicar-phosphate ⇌ phosphoribulosylformimino-AICAR-phosphate  (cytosol)
   Genes: MBE7202204.1 or MBE7203595.1 or MBE7200320.1 or MBE7199699.1

7. Imidazole-glycerol-3-phosphate synthase, EC 2.4.2.-, 4.1.3.-, 4.3.2.10
   L-Glutamine + phosphoribulosylformimino-AICAR-phosphate → D-erythro-imidazol-glycerol-phosphate + AICAR + L-Glutamate + 2 H+  (cytosol)
   Genes: MBE7203596.1 or MBE7199698.1 or MBE7202205.1 or MBE7200319.1 or MBE7200322.1 or MBE7199700.1

8. D-erythro-1-(Imidazol-4-yl)glycerol 3-phosphate hydro-lyase, EC 4.2.1.19
   D-erythro-imidazol-glycerol-phosphate → H2O + imidazole acetol-phosphate  (cytosol)
   Genes: MBE7202207.1 or MBE7199696.1 or MBE7200317.1 or MBE7203689.1 or MBE7203598.1 or MBE7200603.1

9. L-Histidinol:NAD+ oxidoreductase, EC 1.1.1.23
   L-Histidinol + NAD ⇌ L-Histidinal + NADH + H+  (cytosol)
   Genes: MBE7204172.1 or MBE7203122.1 or MBE7197269.1

10. L-Histidinal:NAD+ oxidoreductase, EC 1.1.1.23
   H2O + NAD + L-Histidinal → NADH + 2 H+ + L-Histidine  (cytosol)
   Genes: MBE7204172.1 or MBE7203122.1 or MBE7197269.1

11. 4-imidazolone-5-propanoate amidohydrolase, EC 3.5.2.7
   4-Imidazolone-5-propanoate + H2O + H+ → N-Formimino-L-glutamate  (cytosol)
   Genes: MBE7204809.1

12. Imidazole acetaldehyde:NAD+ oxidoreductase, EC 1.2.1.3
   Imidazole acetaldehyde + H2O + NAD → 4-Imidazoleacetate + NADH + 2 H+  (cytosol)
   Genes: MBE7203752.1 or MBE7202616.1 or MBE7198771.1 or MBE7198392.1 or MBE7200380.1

13. 4,5-Dihydro-4-oxo-5-imidazolepropanoate hydro-lyase, EC 4.2.1.49
   H+ + 4-Imidazolone-5-propanoate ⇌ Urocanate + H2O  (cytosol)
   Genes: MBE7204811.1

Genes: MBE7202976.1, MBE7203764.1, MBE7204172.1, MBE7203122.1, MBE7197269.1, MBE7198541.1, MBE7196311.1, MBE7204810.1, MBE7200277.1, MBE7202204.1, MBE7203595.1, MBE7200320.1, MBE7199699.1, MBE7204809.1, MBE7203596.1, MBE7199698.1, MBE7202205.1, MBE7200319.1, MBE7200322.1, MBE7199700.1, MBE7203752.1, MBE7202616.1, MBE7198771.1, MBE7198392.1, MBE7200380.1, MBE7204652.1, MBE7204811.1, MBE7202207.1, MBE7199696.1, MBE7200317.1, MBE7203689.1, MBE7203598.1, MBE7200603.1

Subsystem: Histidine metabolism